342942.7 (emmamglass/ProbioticsAndWomensHealth): Purine metabolism
Organism: Mediterraneibacter glycyrrhizinilyticus
64 reactions and 90 genes.
The model file names no subsystems; reactions are grouped by the subsystem or pathway that their identifiers have in BiGG, VMH, KEGG or MetaCyc, so a group may be only a fragment of its pathway.
Identifiers like bprl:CL2_27960 are KEGG genes, often of other species, which seem to stand in for this genome's matching genes.

1. Deoxyguanosine:orthophosphate ribosyltransferase (rxn01446_c), EC 2.4.2.1, 2.4.2.4
   Guanine + deoxyribose-1-phosphate → Deoxyguanosine + Phosphate  (cytosol)
   Genes: bprl:CL2_27960

2. dGTP triphosphohydrolase (rxn01352_c), EC 3.1.5.1
   H2O + dGTP ⇌ Deoxyguanosine + H+ + Triphosphate  (cytosol)
   Genes: csci:HDCHBGLK_00925

3. APS:ATP adenylyltransferase (rxn35431_c), EC 2.7.7.53
   APS + ATP → Sulfate + AppppA + H+  (cytosol)
   Genes: suli:C1J05_04215 or pfi:PFC_04760

4. ADP:ATP adenylyltransferase (rxn35428_c), EC 2.7.7.53
   ATP + ADP → Phosphate + H+ + AppppA  (cytosol)
   Genes: suli:C1J05_04215 or pfi:PFC_04760

5. Adenylate Cyclase, Nucleus (rxn35429_c), EC 4.6.1.1
   ATP → cAMP + PPi + H+  (cytosol)
   Genes: lfs:HFV01_24045 or mets:DK389_23420 or cap:CLDAP_05270 or bof:FQV39_14725 or hau:Haur_0605 or len:LEP3755_10520 or rhz:RHPLAN_22740 or reu:Reut_C6414 or lil:LA_3234 or lbo:LBWT_16550 or rgn:RGna_17350 or ter:Tery_3412 or aba:Acid345_2395 or bof:FQV39_14950 or sper:EW093_04335 or tee:Tel_01990 or mtun:MTUNDRAET4_3141

6. Adenosine 3',5'-Phosphate 5'-Nucleotidohydrolase, Nucleus (rxn35432_c), EC 3.1.4.17, 3.1.4.53
   H2O + cAMP → AMP + H+  (cytosol)
   Genes: fsy:FsymDg_3445 or eio:H9L01_08020

7. Guanylate Cyclase, Nucleus (rxn35443_c), EC 4.6.1.1, 4.6.1.2
   GTP → cGMP + PPi + H+  (cytosol)
   Genes: lfs:HFV01_24045 or mets:DK389_23420 or cap:CLDAP_05270 or bof:FQV39_14725 or hau:Haur_0605 or len:LEP3755_10520 or rhz:RHPLAN_22740 or reu:Reut_C6414 or lil:LA_3234 or lbo:LBWT_16550 or rgn:RGna_17350 or ter:Tery_3412 or aba:Acid345_2395 or bof:FQV39_14950 or sper:EW093_04335 or tee:Tel_01990 or mtun:MTUNDRAET4_3141

8. Sulfate Adenylyltransferase (rxn33490_c), EC 2.7.7.4
   PPi + APS → ATP + Sulfate  (cytosol)
   Genes: brk:CWS35_01960 or ipo:Ilyop_2848 or pcay:FRD00_13355 or ckl:CKL_1795 or geo:Geob_1441 or rpc:RPC_4017 or cac:CA_C0110 or por:APT59_06090 or aace:A0U92_07850

9. Adenylylsulfate Kinase (rxn27688_c), EC 2.7.1.25
   ATP + APS ⇌ 3-phosphoadenylylsulfate + ADP + H+  (cytosol)
   Genes: brk:CWS35_01960 or ipo:Ilyop_2848 or pcay:FRD00_13355 or geo:Geob_1441 or rpc:RPC_4017 or por:APT59_06090 or aace:A0U92_07850

10. 3.6.4.9-RXN (rxn38233_c), EC 3.6.1.15, 3.6.1.3, 3.6.1.5
   H2O + ATP → ADP + Phosphate + H+  (cytosol)
   Genes: cfm:BJL90_02685 or rob:CK5_22810 or aaxa:NCTC10138_00241 or cia:BEN51_12455 or saf:SULAZ_1426 or rgn:RGna_05445 or ccb:Clocel_1523 or pmar:B0X71_09170 or aft:BBF96_01750

11. 2'-Deoxyinosine-5'-triphosphate pyrophosphohydrolase (rxn02518_c), EC 3.6.1.-, 3.6.1.19
   dITP + H2O → dIMP + PPi + 2 H+  (cytosol)
   Genes: ntr:B0W44_04475 or pbq:C3V37_07720 or rto:RTO_22240

12. XTP pyrophosphohydrolase (rxn01962_c), EC 3.6.1.-, 3.6.1.19, 3.6.1.66
   XTP + H2O → PPi + 2 H+ + XMP  (cytosol)
   Genes: ntr:B0W44_04475 or pbq:C3V37_07720 or rto:RTO_22240

13. IMP dehydrogenase (rxn27944_c), EC 1.1.1.205
   IMP + H2O + NAD ⇌ XMP + NADH + H+  (cytosol)
   Genes: bvu:BVU_0428 or rgn:RGna_15945 or tvo:TVG1445839

14. Xanthosine 5'-Phosphate Phosphohydrolase (rxn33762_c), EC 3.1.3.5
   H2O + XMP → Phosphate + Xanthosine  (cytosol)
   Genes: bana:BARAN1_0251 or ibu:IB211_02953c

15. Gmp Synthetase (rxn27919_c), EC 6.3.4.1, 6.3.5.2
   ATP + NH3 + XMP → PPi + AMP + 3 H+ + GMP  (cytosol)
   Genes: bhan:CGC63_13525 or rgn:RGna_09805

16. 5'-AMP nucleotidase (rxn30908_c), EC 3.1.3.5
   H2O + GMP ⇌ Phosphate + Guanosine  (cytosol)
   Genes: bana:BARAN1_0251 or ibu:IB211_02953c

17. Guanylate Kinase (rxn32176_c), EC 2.7.4.8
   ATP + H+ + GMP ⇌ ADP + GDP  (cytosol)
   Genes: dsl:Dacsa_2562 or rgn:RGna_02200 or rgn:RGna_11695

18. GMP synthase (rxn38134_c), EC 6.3.5.2
   H2O + ATP + L-Glutamine + XMP → PPi + AMP + L-Glutamate + 3 H+ + GMP  (cytosol)
   Genes: bhan:CGC63_13525 or rgn:RGna_09805

19. GTP diphosphohydrolase (diphosphate-forming) (rxn33568_c), EC 3.6.1.19, 3.6.1.8
   H2O + GTP → GMP + PPi + 2 H+  (cytosol)
   Genes: ntr:B0W44_04475 or pbq:C3V37_07720 or rto:RTO_22240

20. Inosine 5'-triphosphate pyrophosphohydrolase (rxn32148_c), EC 3.6.1.-, 3.6.1.19, 3.6.1.8
   ITP + H2O → PPi + 2 H+ + IMP  (cytosol)
   Genes: ntr:B0W44_04475 or pbq:C3V37_07720 or rto:RTO_22240

21. 5'-AMP nucleotidase (rxn30907_c), EC 3.1.3.5, 3.1.3.99
   H2O + IMP ⇌ Phosphate + Inosine  (cytosol)
   Genes: bana:BARAN1_0251 or ibu:IB211_02953c

22. ADENYLOSUCCINATE-SYNTHASE-RXN (rxn27686_c), EC 6.3.4.4
   GTP + L-Aspartate + IMP → Phosphate + GDP + 2 H+ + Adenylosuccinate  (cytosol)
   Genes: rgn:RGna_01205

23. 6-N-(1,2-dicarboxyethyl)AMP AMP-lyase (rxn27708_c), EC 4.3.2.2
   Adenylosuccinate ⇌ AMP + Fumarate  (cytosol)
   Genes: rto:RTO_17220

24. 6-N-(1,2-Dicarboxyethyl)Amp Amp-Lyase (rxn35698_c), EC 4.3.2.2
   SAICAR ⇌ Fumarate + AICAR  (cytosol)
   Genes: rto:RTO_17220

25. 10-Formyltetrahydrofolate:5'-phosphoribosyl-5-amino-4- (rxn27692_c), EC 2.1.2.3
   10-Formyltetrahydrofolate + AICAR ⇌ Tetrahydrofolate + FAICAR  (cytosol)
   Genes: rto:RTO_29270

26. Phosphoribosylglycinamide Formyltransferase (rxn32750_c), EC 2.1.2.2
   10-Formyltetrahydrofolate + GAR ⇌ H+ + Tetrahydrofolate + N-Formyl-GAR  (cytosol)
   Genes: rgn:RGna_07705

27. Phosphoribosylformylglycinamidine Synthase (rxn32174_c), EC 6.3.5.3
   H2O + ATP + L-Glutamine + N-Formyl-GAR → ADP + Phosphate + L-Glutamate + H+ + 5'-Phosphoribosylformylglycinamidine  (cytosol)
   Genes: rgn:RGna_01050

28. Phosphoribosylformylglycinamidine Cyclo-Ligase (rxn32851_c), EC 6.3.3.1
   5'-Phosphoribosylformylglycinamidine + ATP ⇌ AIR + ADP + Phosphate + H+  (cytosol)
   Genes: clt:CM240_2724 or rto:RTO_05830

29. IMP 1,2-hydrolase (decyclizing) (rxn30710_c), EC 2.1.2.3, 3.5.4.10
   FAICAR → H2O + IMP  (cytosol)
   Genes: rto:RTO_29270 or rto:RTO_29260

30. Glutamine Ribosylpyrophosphate 5-Phosphate Amidotransferase (rxn28100_c), EC 2.4.2.14
   H2O + L-Glutamine + PRPP → PPi + L-Glutamate + H+ + 5-Phosphoribosylamine  (cytosol)
   Genes: blau:DQQ01_08900 or csci:HDCHBGLK_01731

31. Phosphoribosylglycinamide Synthetase (rxn27916_c), EC 6.3.4.13
   5-Phosphoribosylamine + ATP + Glycine → GAR + ADP + Phosphate + H+  (cytosol)
   Genes: csci:HDCHBGLK_02219

32. Guanine Deaminase (rxn33256_c), EC 3.5.4.3
   H2O + H+ + Guanine → NH3 + XAN  (cytosol)
   Genes: rgn:RGna_16875 or mmyr:MXMO3_00127

33. Xanthine Dehydrogenase (rxn31779_c), EC 1.1.1.204, 1.17.1.4
   XAN + H2O + NAD ⇌ Urate + NADH + H+  (cytosol)
   Genes: mta:Moth_1999 or rgn:RGna_16890 or rto:RTO_10920 or bce:BC3165 or rto:RTO_10910

34. Hypoxanthine:Nad+ Oxidoreductase (rxn32917_c), EC 1.17.1.4
   HYXN + H2O + NAD ⇌ NADH + H+ + XAN  (cytosol)
   Genes: mta:Moth_1999 or rgn:RGna_16890 or rto:RTO_10920 or bce:BC3165 or rto:RTO_10910

35. Xanthosine:Orthophosphate Ribosyltransferase (rxn33382_c), EC 2.4.2.-, 2.4.2.1
   XAN + Ribose 1-phosphate → Xanthosine + Phosphate  (cytosol)
   Genes: bprl:CL2_27960

36. Xmp:Pyrophosphate Phosphoribosyltransferase (rxn33365_c), EC 2.4.2.22, 2.4.2.8
   PRPP + XAN → PPi + H+ + XMP  (cytosol)
   Genes: rto:RTO_05690 or rgn:RGna_10530

37. ATP:carbamate phosphotransferase (rxn37674_c), EC 2.7.2.2
   ADP + 2 H+ + Carbamoylphosphate → ATP + CO2 + NH3  (cytosol)
   Genes: rto:RTO_24200

38. 2'-Deoxyguanosine 5'-diphosphate:oxidized-thioredoxin (rxn30429_c), EC 1.17.4.1
   GDP + trdrd ⇌ dGDP + H2O + trdox  (cytosol)
   Genes: lcj:NCTC11976_02488 or ddl:Desdi_0256

39. Dgmp Phosphotransferase (rxn32939_c), EC 2.7.4.12, 2.7.4.8
   ATP + H+ + dGMP ⇌ ADP + dGDP  (cytosol)
   Genes: dsl:Dacsa_2562 or rgn:RGna_02200 or rgn:RGna_11695

40. dATP:pyruvate O2-phosphotransferase (rxn35430_c), EC 2.7.1.40
   Phosphoenolpyruvate + H+ + dGDP ⇌ Pyruvate + dGTP  (cytosol)
   Genes: rto:RTO_17540

41. GTP:pyruvate 2-O-phosphotransferase (rxn35442_c), EC 2.7.1.40
   GDP + Phosphoenolpyruvate + H+ ⇌ Pyruvate + GTP  (cytosol)
   Genes: rto:RTO_17540

42. dATP:pyruvate 2-O-phosphotransferase (rxn35439_c), EC 2.7.1.40
   Phosphoenolpyruvate + H+ + dADP ⇌ Pyruvate + dATP  (cytosol)
   Genes: rto:RTO_17540

43. 2'-Deoxyguanosine 5'-triphosphate diphosphohydrolase (rxn32974_c), EC 3.6.1.-, 3.6.1.19
   dGTP + H2O → dGMP + PPi + 2 H+  (cytosol)
   Genes: ntr:B0W44_04475 or pbq:C3V37_07720 or rto:RTO_22240

44. 2'-Deoxyguanosine 5'-monophosphate phosphohydrolase (rxn32378_c), EC 3.1.3.5
   H2O + dGMP → Phosphate + Deoxyguanosine  (cytosol)
   Genes: bana:BARAN1_0251 or ibu:IB211_02953c

45. 2'-Deoxyadenosine 5'-diphosphate:oxidized-thioredoxin (rxn30428_c), EC 1.17.4.1
   ADP + trdrd ⇌ dADP + H2O + trdox  (cytosol)
   Genes: lcj:NCTC11976_02488 or ddl:Desdi_0256

46. Atp:Damp Phosphotransferase (rxn32473_c), EC 2.7.4.11, 2.7.4.3
   ATP + H+ + dAMP ⇌ ADP + dADP  (cytosol)
   Genes: tna:CTN_1014 or rto:RTO_09680

47. 5-carboxyamino-1-(5-phospho-D-ribosyl)imidazole carboxymutase (rxn05115_c), EC 5.4.99.18
   5'-Phosphoribosyl-4-carboxy-5-aminoimidazole → 5-phosphoribosyl-5-carboxyaminoimidazole + H+  (cytosol)
   Genes: csci:HDCHBGLK_02216 or thy:A3L12_03135

48. Guanosine-3',5'-bis(diphosphate) 3'-pyrophosphohydrolase (rxn33062_c), EC 3.1.7.2
   Guanosine 3',5'-bis(diphosphate) + H2O → PPi + GDP  (cytosol)
   Genes: csci:HDCHBGLK_00256 or rgn:RGna_05900

49. Gtp Diphosphokinase (rxn33193_c), EC 2.7.6.5
   ATP + GTP ⇌ Guanosine 5'-triphosphate,3'-diphosphate + AMP + 2 H+  (cytosol)
   Genes: csci:HDCHBGLK_00256 or rgn:RGna_14755 or rgn:RGna_05900

50. Diphosphate 5-Phospho-Alpha-D-Ribosyltransferase (rxn32386_c), EC 2.4.2.22, 2.4.2.7, 2.4.2.8
   PRPP + Guanine → PPi + H+ + GMP  (cytosol)
   Genes: rto:RTO_05690 or rgn:RGna_10530 or syf:Synpcc7942_2454

51. 5'-Nucleotidase (rxn31973_c), EC 3.1.3.5
   H2O + AMP → Phosphate + Adenosine  (cytosol)
   Genes: bana:BARAN1_0251 or ibu:IB211_02953c

52. Purine Nucleoside Phosphorylase (rxn30188_c), EC 2.4.2.1
   Adenosine + Phosphate ⇌ Adenine + Ribose 1-phosphate  (cytosol)
   Genes: bprl:CL2_27960

53. Deoxyadenosine:orthophosphate ribosyltransferase (rxn01859_c), EC 2.4.2.1
   Adenine + deoxyribose-1-phosphate → Deoxyadenosine + Phosphate  (cytosol)
   Genes: bprl:CL2_27960

54. Adenine aminohydrolase (rxn00926_c), EC 3.5.4.2
   H2O + H+ + Adenine ⇌ NH3 + HYXN  (cytosol)
   Genes: csh:Closa_4106

55. Inosine:Phosphate Alpha-D-Ribosyltransferase (rxn01358_c), EC 2.4.2.1, 2.4.2.15
   HYXN + Ribose 1-phosphate → Inosine + Phosphate  (cytosol)
   Genes: bprl:CL2_27960

56. Deoxyinosine:orthophosphate ribosyltransferase (rxn01985_c), EC 2.4.2.1, 2.4.2.4
   HYXN + deoxyribose-1-phosphate → Deoxyinosine + Phosphate  (cytosol)
   Genes: bprl:CL2_27960

57. Hypoxanthine Phosphoribosyltransferase (rxn32969_c), EC 2.4.2.8
   PRPP + HYXN → PPi + H+ + IMP  (cytosol)
   Genes: rgn:RGna_10530

58. ADENPRIBOSYLTRAN-RXN (rxn38024_c), EC 2.4.2.7, 2.4.2.8
   PRPP + Adenine → PPi + AMP + H+  (cytosol)
   Genes: rgn:RGna_10530 or syf:Synpcc7942_2454

59. Purine Nucleoside Phosphorylase (rxn30189_c), EC 2.4.2.1, 2.4.2.15
   Guanine + Ribose 1-phosphate → Guanosine + Phosphate  (cytosol)
   Genes: bprl:CL2_27960

60. 2'-Deoxyadenosine 5'-monophosphate phosphohydrolase (rxn33474_c), EC 3.1.3.5
   dAMP + H2O → Phosphate + Deoxyadenosine  (cytosol)
   Genes: bana:BARAN1_0251 or ibu:IB211_02953c

61. Phosphoribosylaminoimidazole-Succinocarboxamide Synthetase (rxn37546_c), EC 6.3.2.6
   ATP + L-Aspartate + 5'-Phosphoribosyl-4-carboxy-5-aminoimidazole → ADP + Phosphate + 2 H+ + SAICAR  (cytosol)
   Genes: rgn:RGna_04930

62. Adp-Ribose Pyrophosphatase (rxn28560_c), EC 3.6.1.-, 3.6.1.13, 3.6.1.21
   ADPribose + H2O → AMP + 2 H+ + ribose-5-phosphate  (cytosol)
   Genes: pxv:FXF36_02265 or rgn:RGna_04770

63. Adenylokinase (rxn27685_c), EC 2.7.4.3
   ATP + AMP + H+ ⇌ 2 ADP  (cytosol)
   Genes: tna:CTN_1014 or rto:RTO_09680

64. 1-(5'-Phosphoribosyl)-5-Amino-4-Imidazolecarboxamide:Pyrophosphate Phosphoribosyltransferase (rxn03039_c), EC 2.4.2.7
   5-Amino-4-imidazolecarboxyamide + PRPP → AICAR + PPi + H+  (cytosol)
   Genes: syf:Synpcc7942_2454

Genes: mta:Moth_1999, rgn:RGna_16890, rto:RTO_10920, bce:BC3165, rto:RTO_10910, bprl:CL2_27960, bvu:BVU_0428, rgn:RGna_15945, tvo:TVG1445839, suli:C1J05_04215, pfi:PFC_04760, lfs:HFV01_24045, mets:DK389_23420, cap:CLDAP_05270, bof:FQV39_14725, hau:Haur_0605, len:LEP3755_10520, rhz:RHPLAN_22740, reu:Reut_C6414, lil:LA_3234, lbo:LBWT_16550, rgn:RGna_17350, ter:Tery_3412, aba:Acid345_2395, bof:FQV39_14950, sper:EW093_04335, tee:Tel_01990, mtun:MTUNDRAET4_3141, csh:Closa_4106, brk:CWS35_01960, ipo:Ilyop_2848, pcay:FRD00_13355, ckl:CKL_1795, geo:Geob_1441, rpc:RPC_4017, cac:CA_C0110, por:APT59_06090, aace:A0U92_07850, cfm:BJL90_02685, rob:CK5_22810, aaxa:NCTC10138_00241, cia:BEN51_12455, saf:SULAZ_1426, rgn:RGna_05445, ccb:Clocel_1523, pmar:B0X71_09170, aft:BBF96_01750, ntr:B0W44_04475, pbq:C3V37_07720, rto:RTO_22240, fsy:FsymDg_3445, eio:H9L01_08020, rto:RTO_29270, rto:RTO_29260, csci:HDCHBGLK_02219, blau:DQQ01_08900, csci:HDCHBGLK_01731, rgn:RGna_16875, mmyr:MXMO3_00127, rto:RTO_24200, lcj:NCTC11976_02488, ddl:Desdi_0256, csci:HDCHBGLK_02216, thy:A3L12_03135, clt:CM240_2724, rto:RTO_05830, csci:HDCHBGLK_00256, rgn:RGna_05900, rgn:RGna_14755, rto:RTO_05690, rgn:RGna_10530, syf:Synpcc7942_2454, bana:BARAN1_0251, ibu:IB211_02953c, rto:RTO_17220, rgn:RGna_04930, pxv:FXF36_02265, rgn:RGna_04770, bhan:CGC63_13525, rgn:RGna_09805, dsl:Dacsa_2562, rgn:RGna_02200, rgn:RGna_11695, tna:CTN_1014, rto:RTO_09680, rto:RTO_17540, rgn:RGna_07705, rgn:RGna_01205, rgn:RGna_01050, csci:HDCHBGLK_00925